Lysine biosynthesis in Liquorilactobacillus nagelii DSM 13675
Subsystem of Lactobacillus nagelii DSM 13675 (Tjmoutinho/Lactobacillus), a genome-scale metabolic model of Liquorilactobacillus nagelii DSM 13675. It holds 7 reactions and 4 genes.
The model file names no subsystems; reactions are grouped by the subsystem or pathway that their identifiers have in BiGG, VMH, KEGG or MetaCyc, so a group may be only a fragment of its pathway.

reaction | equation | compartment | EC | gene rule | PMID
N6-Acetyl-LL-2,6-diaminoheptanedioate amidohydrolase | H2O + N-acetyl-LL-2,6-diaminopimelate <=> Acetate + LL-2,6-Diaminopimelate | cytosol | 3.5.1.47 | 1122150_._3_._peg_._1301 | -
LL-2,6-Diaminoheptanedioate 2-epimerase | LL-2,6-Diaminopimelate <=> meso-2,6-Diaminopimelate | cytosol | 5.1.1.7 | 1122150_._3_._peg_._1335 | -
meso-2,6-diaminoheptanedioate carboxy-lyase (L-lysine-forming) | H+ + meso-2,6-Diaminopimelate <=> CO2 + L-Lysine | cytosol | 4.1.1.20 | 1122150_._3_._peg_._980 | -
UDP-N-acetylmuramoyl-L-alanyl-D-glutamate:(L)-meso-2,6-diaminoheptanedioate gamma-ligase (ADP-forming) | ATP + meso-2,6-Diaminopimelate + UDP-N-acetylmuramoyl-L-alanyl-D-glutamate => ADP + Phosphate + H+ + UDP-N-acetylmuramoyl-L-alanyl-D-gamma-glutamyl-meso-2-6-diaminopimelate | cytosol | 6.3.2.13 | - | -
UDP-N-acetylmuramoyl-L-alanyl-D-glutamyl-meso-2,6-diaminoheptanedioate:D-alanyl-D-alanine ligase(ADP-forming) | ATP + Ala-Ala + UDP-N-acetylmuramoyl-L-alanyl-D-gamma-glutamyl-meso-2-6-diaminopimelate => ADP + Phosphate + H+ + UDP-N-acetylmuramoyl-L-alanyl-D-glutamyl-6-carboxy-L-lysyl-D-alanyl- D-alanine | cytosol | 6.3.2.10, 6.3.2.15 | - | -
rxn03012 | L-2-Amino-6-oxopimelate => H2O + H+ + tetrahydrodipicolinate | cytosol | 3.5.99.- | - | -
Acetyl-CoA:L-2,3,4,5-tetrahydrodipicolinate N2-acetyltransferase | H2O + Acetyl-CoA + tetrahydrodipicolinate <=> CoA + L-2-Acetamido-6-oxopimelate | cytosol | 2.3.1.89 | 1122150_._3_._peg_._1300 | -